blankName (saracardoso/Metabolic_Models): Beta oxidation of even-chain fatty acids (mitochondrial)
Organism: Homo sapiens
59 reactions and 13 genes.

1. MAR03107, EC 1.3.8.7, 1.3.8.8, 1.3.8.9, 1.3.99.-
   docosanoyl-CoA + FAD -> (2E)-docosenoyl-CoA + FADH2  (mitochondria)
   Genes: ACADVL or ACADL or ACADM or ACAD9

2. MAR03108, EC 4.2.1.17
   (2E)-docosenoyl-CoA + H2O -> 3-hydroxydocosanoyl-CoA  (mitochondria)
   Genes: HADHA and EHHADH and ECHS1

3. MAR03109, EC 1.1.1.35, 1.1.1.211
   3-hydroxydocosanoyl-CoA + NAD+ -> 3-oxodocosanoyl-CoA + H+ + NADH  (mitochondria)
   Genes: HSD17B10 and HADHA and HADH

4. MAR03110, EC 2.3.1.16, 1.1.1.211
   3-oxodocosanoyl-CoA + CoA -> acetyl-CoA + eicosanoyl-CoA  (mitochondria)
   Genes: HADHA and HADHB and ACAA2

5. MAR03111, EC 1.3.8.7, 1.3.8.8, 1.3.8.9, 1.3.99.-
   eicosanoyl-CoA + FAD -> (2E)-eicosenoyl-CoA + FADH2  (mitochondria)
   Genes: ACADVL or ACADL or ACADM or ACAD9

6. MAR03112, EC 4.2.1.17
   (2E)-eicosenoyl-CoA + H2O -> 3-hydroxyeicosanoyl-CoA  (mitochondria)
   Genes: HADHA and EHHADH and ECHS1

7. MAR03113, EC 1.1.1.35, 1.1.1.211
   3-hydroxyeicosanoyl-CoA + NAD+ -> 3-oxoeicosanoyl-CoA + H+ + NADH  (mitochondria)
   Genes: HSD17B10 and HADHA and HADH

8. MAR03114, EC 2.3.1.16, 1.1.1.211
   3-oxoeicosanoyl-CoA + CoA -> acetyl-CoA + stearoyl-CoA  (mitochondria)
   Genes: HADHA and HADHB and ACAA2

9. MAR03115, EC 1.3.8.7, 1.3.8.8, 1.3.8.9, 1.3.99.-
   FAD + stearoyl-CoA -> (2E)-octadecenoyl-CoA + FADH2  (mitochondria)
   Genes: ACADVL or ACADL or ACADM or ACAD9

10. MAR03116, EC 4.2.1.17
   (2E)-octadecenoyl-CoA + H2O -> 3-hydroxyoctadecanoyl-CoA  (mitochondria)
   Genes: HADHA and EHHADH and ECHS1

11. MAR03117, EC 1.1.1.35, 1.1.1.211
   3-hydroxyoctadecanoyl-CoA + NAD+ -> 3-oxooctadecanoyl-CoA + H+ + NADH  (mitochondria)
   Genes: HSD17B10 and HADHA and HADH

12. MAR03118, EC 2.3.1.16, 1.1.1.211
   3-oxooctadecanoyl-CoA + CoA -> acetyl-CoA + palmitoyl-CoA  (mitochondria)
   Genes: HADHA and HADHB and ACAA2

13. MAR03121, EC 1.3.8.7, 1.3.8.8, 1.3.8.9, 1.3.99.-
   FAD + palmitoyl-CoA -> (2E)-hexadecenoyl-CoA + FADH2  (mitochondria)
   Genes: ACADVL or ACADL or ACADM or ACAD9
   Evidence: PMID 13295225, 1540149

14. MAR03122, EC 4.2.1.17
   (2E)-hexadecenoyl-CoA + H2O -> (S)-3-hydroxyhexadecanoyl-CoA  (mitochondria)
   Genes: HADHA and EHHADH and ECHS1
   Evidence: PMID 8012501, 8188243, 1550553

15. MAR03123, EC 1.1.1.35, 1.1.1.211
   (S)-3-hydroxyhexadecanoyl-CoA + NAD+ -> 3-oxopalmitoyl-CoA + H+ + NADH  (mitochondria)
   Genes: HSD17B10 and HADHA and HADH
   Evidence: PMID 10231530, 10329704, 1550553, 1651711, 7150615, 8188243, 8687463, 9553139

16. MAR03125, EC 2.3.1.16, 1.1.1.211
   3-oxopalmitoyl-CoA + CoA -> acetyl-CoA + myristoyl-CoA  (mitochondria)
   Genes: HADHA and HADHB and ACAA2
   Evidence: PMID 10706581, 1121274, 1679347, 3194209, 6378901, 8241273

17. MAR03128, EC 1.3.8.7, 1.3.8.8, 1.3.8.9, 1.3.99.-
   FAD + myristoyl-CoA -> (2E)-tetradecenoyl-CoA + FADH2  (mitochondria)
   Genes: ACADVL or ACADL or ACADM or ACAD9
   Evidence: PMID 13295225, 1540149

18. MAR03129, EC 4.2.1.17
   (2E)-tetradecenoyl-CoA + H2O -> (S)-3-hydroxytetradecanoyl-CoA  (mitochondria)
   Genes: HADHA and EHHADH and ECHS1
   Evidence: PMID 8012501, 8188243, 1550553

19. MAR03130, EC 1.1.1.35, 1.1.1.211
   (S)-3-hydroxytetradecanoyl-CoA + NAD+ -> 3-oxotetradecanoyl-CoA + H+ + NADH  (mitochondria)
   Genes: HSD17B10 and HADHA and HADH
   Evidence: PMID 10231530, 10329704, 1550553, 1651711, 7150615, 8188243, 8687463, 9553139, 1550553

20. MAR03132, EC 2.3.1.16, 1.1.1.211
   3-oxotetradecanoyl-CoA + CoA -> acetyl-CoA + lauroyl-CoA  (mitochondria)
   Genes: HADHA and HADHB and ACAA2
   Evidence: PMID 1121274, 1679347, 3194209, 6378901, 8241273, 1550553

21. MAR03135, EC 1.3.8.7, 1.3.8.8, 1.3.8.9, 1.3.99.-
   FAD + lauroyl-CoA -> (2E)-dodecenoyl-CoA + FADH2  (mitochondria)
   Genes: ACADVL or ACADL or ACADM or ACAD9
   Evidence: PMID 13295225, 1540149

22. MAR03136, EC 4.2.1.17
   (2E)-dodecenoyl-CoA + H2O -> (S)-3-hydroxydodecanoyl-CoA  (mitochondria)
   Genes: HADHA and EHHADH and ECHS1
   Evidence: PMID 8012501, 8188243, 13295248

23. MAR03137, EC 1.1.1.35, 1.1.1.211
   (S)-3-hydroxydodecanoyl-CoA + NAD+ -> 3-oxododecanoyl-CoA + H+ + NADH  (mitochondria)
   Genes: HSD17B10 and HADHA and HADH
   Evidence: PMID 10231530, 10329704, 1550553, 1651711, 7150615, 8188243, 8687463, 9553139, 8687463

24. MAR03139, EC 2.3.1.16, 1.1.1.211
   3-oxododecanoyl-CoA + CoA -> acetyl-CoA + decanoyl-CoA  (mitochondria)
   Genes: HADHA and HADHB and ACAA2
   Evidence: PMID 1121274, 1679347, 3194209, 6378901, 8241273, 1550553

25. MAR03142, EC 1.3.8.7, 1.3.99.-
   decanoyl-CoA + FAD -> (2E)-decenoyl-CoA + FADH2  (mitochondria)
   Genes: ACADM or ACAD9
   Evidence: PMID 13295225, 3597357

26. MAR03143, EC 4.2.1.17
   (2E)-decenoyl-CoA + H2O -> (S)-hydroxydecanoyl-CoA  (mitochondria)
   Genes: HADHA and EHHADH and ECHS1
   Evidence: PMID 8012501, 8188243, 13295248

27. MAR03144, EC 1.1.1.35, 1.1.1.211
   (S)-hydroxydecanoyl-CoA + NAD+ -> 3-oxodecanoyl-CoA + H+ + NADH  (mitochondria)
   Genes: HSD17B10 and HADHA and HADH
   Evidence: PMID 10231530, 10329704, 1550553, 1651711, 7150615, 8188243, 8687463, 9553139, 8687463

28. MAR03146, EC 2.3.1.16, 1.1.1.211
   3-oxodecanoyl-CoA + CoA -> acetyl-CoA + octanoyl-CoA  (mitochondria)
   Genes: HADHA and HADHB and ACAA2
   Evidence: PMID 1121274, 1679347, 3194209, 6378901, 8241273, 1550553

29. MAR03149, EC 1.3.8.7, 1.3.99.-
   FAD + octanoyl-CoA -> (2E)-octenoyl-CoA + FADH2  (mitochondria)
   Genes: ACADM or ACAD9
   Evidence: PMID 13295225, 3597357

30. MAR03150, EC 4.2.1.17
   (2E)-octenoyl-CoA + H2O -> (S)-hydroxyoctanoyl-CoA  (mitochondria)
   Genes: HADHA and EHHADH and ECHS1
   Evidence: PMID 8012501, 8188243, 13295248

31. MAR03151, EC 1.1.1.35, 1.1.1.211
   (S)-hydroxyoctanoyl-CoA + NAD+ -> 3-oxooctanoyl-CoA + H+ + NADH  (mitochondria)
   Genes: HSD17B10 and HADHA and HADH
   Evidence: PMID 10231530, 10329704, 1550553, 1651711, 7150615, 8188243, 8687463, 9553139, 8687463

32. MAR03153, EC 2.3.1.16, 1.1.1.211
   3-oxooctanoyl-CoA + CoA -> acetyl-CoA + hexanoyl-CoA  (mitochondria)
   Genes: HADHA and HADHB and ACAA2
   Evidence: PMID 1121274, 1679347, 3194209, 6378901, 8241273, 1550553

33. MAR03156, EC 1.3.8.5
   FAD + hexanoyl-CoA -> (2E)-hexenoyl-CoA + FADH2  (mitochondria)
   Genes: ACADSB
   Evidence: PMID 13295225, 3597357

34. MAR03157, EC 4.2.1.17
   (2E)-hexenoyl-CoA + H2O -> (S)-hydroxyhexanoyl-CoA  (mitochondria)
   Genes: HADHA and EHHADH and ECHS1
   Evidence: PMID 8012501, 8188243, 13295248

35. MAR03158, EC 1.1.1.35, 1.1.1.211
   (S)-hydroxyhexanoyl-CoA + NAD+ -> 3-oxohexanoyl-CoA + H+ + NADH  (mitochondria)
   Genes: HSD17B10 and HADHA and HADH
   Evidence: PMID 10231530, 10329704, 1550553, 1651711, 7150615, 8188243, 8687463, 9553139, 8687463

36. MAR03160, EC 2.3.1.16, 1.1.1.211
   3-oxohexanoyl-CoA + CoA -> acetyl-CoA + butyryl-CoA  (mitochondria)
   Genes: HADHA and HADHB and ACAA2
   Evidence: PMID 10806397, 1121274, 1679347, 1735445, 1979337, 2048733, 3194209, 6378901, 8241273, 1550553

37. MAR03398, EC 4.2.1.17, 1.1.1.35, 1.1.1.211, 1.3.8.7, 1.3.8.8, 1.3.8.9, 2.3.1.16
   (9E)-tetradecenoyl-CoA + 6 CoA + 5 FAD + 6 H2O + 6 NAD+ -> 7 acetyl-CoA + 5 FADH2 + 6 H+ + 6 NADH  (mitochondria)
   Genes: ACAA1 or HSD17B10 or ACADVL or HADHA or ACADL or ACADM or ECHS1 or HADHB or HADH or ACAA2 or ACAD9

38. MAR03406, EC 4.2.1.17, 1.1.1.35, 1.1.1.211, 1.3.8.7, 1.3.8.8, 1.3.8.9, 2.3.1.16
   (13Z)-octadecenoyl-CoA + 8 CoA + 7 FAD + 8 H2O + 8 NAD+ -> 9 acetyl-CoA + 7 FADH2 + 8 H+ + 8 NADH  (mitochondria)
   Genes: ACAA1 or HSD17B10 or ACADVL or HADHA or ACADL or ACADM or ECHS1 or HADHB or HADH or ACAA2 or ACAD9

39. MAR03407, EC 4.2.1.17, 1.1.1.35, 1.1.1.211, 1.3.8.7, 1.3.8.8, 1.3.8.9, 2.3.1.16
   (9E)-octadecenoyl-CoA + 8 CoA + 7 FAD + 8 H2O + 8 NAD+ -> 9 acetyl-CoA + 7 FADH2 + 8 H+ + 8 NADH  (mitochondria)
   Genes: ACAA1 or HSD17B10 or ACADVL or HADHA or ACADL or ACADM or ECHS1 or HADHB or HADH or ACAA2 or ACAD9

40. MAR03408, EC 4.2.1.17, 1.1.1.35, 1.1.1.211, 1.3.8.7, 1.3.8.8, 1.3.8.9, 2.3.1.16
   (7Z)-octadecenoyl-CoA + 8 CoA + 7 FAD + 8 H2O + 8 NAD+ -> 9 acetyl-CoA + 7 FADH2 + 8 H+ + 8 NADH  (mitochondria)
   Genes: ACAA1 or HSD17B10 or ACADVL or HADHA or ACADL or ACADM or ECHS1 or HADHB or HADH or ACAA2 or ACAD9

41. MAR03409, EC 4.2.1.17, 1.1.1.35, 1.1.1.211, 1.3.8.7, 1.3.8.8, 1.3.8.9, 2.3.1.16
   (6Z,9Z)-octadecadienoyl-CoA + 8 CoA + 6 FAD + 8 H2O + 8 NAD+ -> 9 acetyl-CoA + 6 FADH2 + 8 H+ + 8 NADH  (mitochondria)
   Genes: ACAA1 or HSD17B10 or ACADVL or HADHA or ACADL or ACADM or ECHS1 or HADHB or HADH or ACAA2 or ACAD9

42. MAR03411, EC 4.2.1.17, 1.1.1.35, 1.1.1.211, 1.3.8.7, 1.3.8.8, 1.3.8.9, 2.3.1.16
   9-eicosenoyl-CoA + 9 CoA + 8 FAD + 9 H2O + 9 NAD+ -> 10 acetyl-CoA + 8 FADH2 + 9 H+ + 9 NADH  (mitochondria)
   Genes: ACAA1 or HSD17B10 or ACADVL or HADHA or ACADL or ACADM or ECHS1 or HADHB or HADH or ACAA2 or ACAD9

43. MAR03413, EC 4.2.1.17, 1.1.1.35, 1.1.1.211, 1.3.8.7, 1.3.8.8, 1.3.8.9, 2.3.1.16
   (8Z,11Z)-eicosadienoyl-CoA + 9 CoA + 7 FAD + 9 H2O + 9 NAD+ -> 10 acetyl-CoA + 7 FADH2 + 9 H+ + 9 NADH  (mitochondria)
   Genes: ACAA1 or HSD17B10 or ACADVL or HADHA or ACADL or ACADM or ECHS1 or HADHB or HADH or ACAA2 or ACAD9

44. MAR03414, EC 4.2.1.17, 1.1.1.35, 1.1.1.211, 1.3.8.7, 1.3.8.8, 1.3.8.9, 2.3.1.16
   (5Z,8Z,11Z)-eicosatrienoyl-CoA + 9 CoA + 6 FAD + 9 H2O + 9 NAD+ -> 10 acetyl-CoA + 6 FADH2 + 9 H+ + 9 NADH  (mitochondria)
   Genes: ACAA1 or HSD17B10 or ACADVL or HADHA or ACADL or ACADM or ECHS1 or HADHB or HADH or ACAA2 or ACAD9

45. MAR03416, EC 4.2.1.17, 1.1.1.35, 1.1.1.211, 1.3.8.7, 1.3.8.8, 1.3.8.9, 2.3.1.16
   (11Z)-docosenoyl-CoA + 10 CoA + 9 FAD + 10 H2O + 10 NAD+ -> 11 acetyl-CoA + 9 FADH2 + 10 H+ + 10 NADH  (mitochondria)
   Genes: ACAA1 or HSD17B10 or ACADVL or HADHA or ACADL or ACADM or ECHS1 or HADHB or HADH or ACAA2 or ACAD9

46. MAR03421, EC 4.2.1.17, 1.1.1.35, 1.1.1.211, 1.3.8.7, 1.3.8.8, 1.3.8.9, 2.3.1.16
   (7Z,10Z,13Z,16Z)-docosatetraenoyl-CoA + 10 CoA + 6 FAD + 10 H2O + 10 NAD+ -> 11 acetyl-CoA + 6 FADH2 + 10 H+ + 10 NADH  (mitochondria)
   Genes: ACAA1 or HSD17B10 or ACADVL or HADHA or ACADL or ACADM or ECHS1 or HADHB or HADH or ACAA2 or ACAD9

47. MAR03422, EC 4.2.1.17, 1.1.1.35, 1.1.1.211, 1.3.8.7, 1.3.8.8, 1.3.8.9, 2.3.1.16
   (4Z,7Z,10Z,13Z,16Z)-docosapentaenoyl-CoA + 10 CoA + 5 FAD + 10 H2O + 10 NAD+ -> 11 acetyl-CoA + 5 FADH2 + 10 H+ + 10 NADH  (mitochondria)
   Genes: ACAA1 or HSD17B10 or ACADVL or HADHA or ACADL or ACADM or ECHS1 or HADHB or HADH or ACAA2 or ACAD9

48. MAR03423, EC 4.2.1.17, 1.1.1.35, 1.1.1.211, 1.3.8.7, 1.3.8.8, 1.3.8.9, 2.3.1.16
   (11Z,14Z)-eicosadienoyl-CoA + 9 CoA + 7 FAD + 9 H2O + 9 NAD+ -> 10 acetyl-CoA + 7 FADH2 + 9 H+ + 9 NADH  (mitochondria)
   Genes: ACAA1 or HSD17B10 or ACADVL or HADHA or ACADL or ACADM or ECHS1 or HADHB or HADH or ACAA2 or ACAD9

49. MAR03424, EC 4.2.1.17, 1.1.1.35, 1.1.1.211, 1.3.8.7, 1.3.8.8, 1.3.8.9, 2.3.1.16
   (13Z,16Z)-docosadienoyl-CoA + 10 CoA + 8 FAD + 10 H2O + 10 NAD+ -> 11 acetyl-CoA + 8 FADH2 + 10 H+ + 10 NADH  (mitochondria)
   Genes: ACAA1 or HSD17B10 or ACADVL or HADHA or ACADL or ACADM or ECHS1 or HADHB or HADH or ACAA2 or ACAD9

50. MAR03425, EC 4.2.1.17, 1.1.1.35, 1.1.1.211, 1.3.8.7, 1.3.8.8, 1.3.8.9, 2.3.1.16
   10,13,16-docosatrienoyl-CoA + 10 CoA + 7 FAD + 10 H2O + 10 NAD+ -> 11 acetyl-CoA + 7 FADH2 + 10 H+ + 10 NADH  (mitochondria)
   Genes: ACAA1 or HSD17B10 or ACADVL or HADHA or ACADL or ACADM or ECHS1 or HADHB or HADH or ACAA2 or ACAD9

51. MAR03426, EC 4.2.1.17, 1.1.1.35, 1.1.1.211, 1.3.8.7, 1.3.8.8, 1.3.8.9, 2.3.1.16
   8 CoA + 5 FAD + 8 H2O + linolenoyl-CoA + 8 NAD+ -> 9 acetyl-CoA + 5 FADH2 + 8 H+ + 8 NADH  (mitochondria)
   Genes: ACAA1 or HSD17B10 or ACADVL or HADHA or ACADL or ACADM or ECHS1 or HADHB or HADH or ACAA2 or ACAD9

52. MAR09719, EC 4.2.1.17, 1.1.1.35, 1.1.1.211, 1.3.8.7, 1.3.8.8, 1.3.8.9, 2.3.1.16
   (6Z,9Z,12Z,15Z)-octadecatetraenoyl-CoA + 8 CoA + 4 FAD + 8 H2O + 8 NAD+ -> 9 acetyl-CoA + 4 FADH2 + 8 H+ + 8 NADH  (mitochondria)
   Genes: ACAA1 or HSD17B10 or ACADVL or HADHA or ACADL or ACADM or ECHS1 or HADHB or HADH or ACAA2 or ACAD9

53. MAR03427, EC 4.2.1.17, 1.1.1.35, 1.1.1.211, 1.3.8.7, 1.3.8.8, 1.3.8.9, 2.3.1.16
   (8Z,11Z,14Z,17Z)-eicosatetraenoyl-CoA + 9 CoA + 5 FAD + 9 H2O + 9 NAD+ -> 10 acetyl-CoA + 5 FADH2 + 9 H+ + 9 NADH  (mitochondria)
   Genes: ACAA1 or HSD17B10 or ACADVL or HADHA or ACADL or ACADM or ECHS1 or HADHB or HADH or ACAA2 or ACAD9

54. MAR03428, EC 4.2.1.17, 1.1.1.35, 1.1.1.211, 1.3.8.7, 1.3.8.8, 1.3.8.9, 2.3.1.16
   (5Z,8Z,11Z,14Z,17Z)-eicosapentaenoyl-CoA + 9 CoA + 4 FAD + 9 H2O + 9 NAD+ -> 10 acetyl-CoA + 4 FADH2 + 9 H+ + 9 NADH  (mitochondria)
   Genes: ACAA1 or HSD17B10 or ACADVL or HADHA or ACADL or ACADM or ECHS1 or HADHB or HADH or ACAA2 or ACAD9

55. MAR03429, EC 4.2.1.17, 1.1.1.35, 1.1.1.211, 1.3.8.7, 1.3.8.8, 1.3.8.9, 2.3.1.16
   (7Z,10Z,13Z,16Z,19Z)-docosapentaenoyl-CoA + 10 CoA + 5 FAD + 10 H2O + 10 NAD+ -> 11 acetyl-CoA + 5 FADH2 + 10 H+ + 10 NADH  (mitochondria)
   Genes: ACAA1 or HSD17B10 or ACADVL or HADHA or ACADL or ACADM or ECHS1 or HADHB or HADH or ACAA2 or ACAD9

56. MAR03430, EC 4.2.1.17, 1.1.1.35, 1.1.1.211, 1.3.8.7, 1.3.8.8, 1.3.8.9, 2.3.1.16
   (4Z,7Z,10Z,13Z,16Z,19Z)-docosahexaenoyl-CoA + 10 CoA + 4 FAD + 10 H2O + 10 NAD+ -> 11 acetyl-CoA + 4 FADH2 + 10 H+ + 10 NADH  (mitochondria)
   Genes: ACAA1 or HSD17B10 or ACADVL or HADHA or ACADL or ACADM or ECHS1 or HADHB or HADH or ACAA2 or ACAD9

57. MAR03431, EC 4.2.1.17, 1.1.1.35, 1.1.1.211, 1.3.8.7, 1.3.8.8, 1.3.8.9, 2.3.1.16
   (11Z,14Z,17Z)-eicosatrienoyl-CoA + 9 CoA + 6 FAD + 9 H2O + 9 NAD+ -> 10 acetyl-CoA + 6 FADH2 + 9 H+ + 9 NADH  (mitochondria)
   Genes: ACAA1 or HSD17B10 or ACADVL or HADHA or ACADL or ACADM or ECHS1 or HADHB or HADH or ACAA2 or ACAD9

58. MAR03432, EC 4.2.1.17, 1.1.1.35, 1.1.1.211, 1.3.8.7, 1.3.8.8, 1.3.8.9, 2.3.1.16
   13,16,19-docosatrienoyl-CoA + 10 CoA + 7 FAD + 10 H2O + 10 NAD+ -> 11 acetyl-CoA + 7 FADH2 + 10 H+ + 10 NADH  (mitochondria)
   Genes: ACAA1 or HSD17B10 or ACADVL or HADHA or ACADL or ACADM or ECHS1 or HADHB or HADH or ACAA2 or ACAD9

59. MAR03433, EC 4.2.1.17, 1.1.1.35, 1.1.1.211, 1.3.8.7, 1.3.8.8, 1.3.8.9, 2.3.1.16
   10,13,16,19-docosatetraenoyl-CoA + 10 CoA + 6 FAD + 10 H2O + 10 NAD+ -> 11 acetyl-CoA + 6 FADH2 + 10 H+ + 10 NADH  (mitochondria)
   Genes: ACAA1 or HSD17B10 or ACADVL or HADHA or ACADL or ACADM or ECHS1 or HADHB or HADH or ACAA2 or ACAD9